Cardiolipin Biosynthesis CL(i-12:0/a-17:0/i-14:0/i-21:0)[rac] (SMP0420048)

Organism: Mus musculus
Category: Metabolite Pathway / Metabolic

Description
Cardiolipin (CL) is an important component of the inner mitochondrial membrane where it constitutes about 20% of the total lipid composition. It is essential for the optimal function of numerous enzymes that are involved in mitochondrial energy metabolism (Wikipedia). Cardiolipin biosynthesis occurs mainly in the mitochondria, but there also exists an alternative synthesis route for CDP-diacylglycerol that takes place in the endoplasmic reticulum. This second route may supplement this pathway. All membrane-localized enzymes are coloured dark green in the image. First, dihydroxyacetone phosphate (or glycerone phosphate) from glycolysis is used by the cytosolic enzyme glycerol-3-phosphate dehydrogenase [NAD(+)] to synthesize sn-glycerol 3-phosphate. Second, the mitochondrial outer membrane enzyme glycerol-3-phosphate acyltransferase esterifies an acyl-group to the sn-1 position of sn-glycerol 3-phosphate to form 1-acyl-sn-glycerol 3-phosphate (lysophosphatidic acid or LPA). Third, the enzyme 1-acyl-sn-glycerol-3-phosphate acyltransferase converts LPA into phosphatidic acid (PA or 1,2-diacyl-sn-glycerol 3-phosphate) by esterifying an acyl-group to the sn-2 position of the glycerol backbone. PA is then transferred to the inner mitochondrial membrane to continue cardiolipin synthesis. Fourth, magnesium-dependent phosphatidate cytidylyltransferase catalyzes the conversion of PA into CDP-diacylglycerol. Fifth, CDP-diacylglycerol--glycerol-3-phosphate 3-phosphatidyltransferase synthesizes phosphatidylglycerophosphate (PGP). Sixth, phosphatidylglycerophosphatase and protein-tyrosine phosphatase dephosphorylates PGP to form phosphatidylglycerol (PG). Last, cardiolipin synthase catalyzes the synthesis of cardiolipin by transferring a phosphatidyl group from a second CDP-diacylglycerol to PG. It requires a divalent metal cation cofactor.

References
PMID 3027100, PMID 3755721, PMID 3015943, PMID 1721057, PMID 16682971, PMID 16141072